Pathway: Vancomycin resistance - Brucella melitensis bv. 3 Ether
KEGG pathway bmee01502
Organism: Brucella melitensis bv. 3 Ether (Prokaryotes > Bacteria > Alphaproteobacteria > Brucella)
The steps and any description are KEGG's general ones. This genome's genes are matched to them by orthology.
Class: Human Diseases > Drug resistance: antimicrobial

[Genes]
- DK62_12: D-alanine--D-alanine ligase family protein [K01921; EC 6.3.2.4]
- ddlA (DK62_156): D-alanine--D-alanine ligase A [K01921; EC 6.3.2.4]
- alr (DK62_2532): alanine racemase [K01775; EC 5.1.1.1]
- murF (DK62_5): UDP-N-acetylmuramoyl-tripeptide--D-alanyl-D-alanine ligase family protein [K01929; EC 6.3.2.10]
- mraY (DK62_6): phospho-N-acetylmuramoyl-pentapeptide-transferase [K01000; EC 2.7.8.13]
- murG (DK62_9): undecaprenyldiphospho-muramoylpentapeptide beta-N-acetylglucosaminyltransferase [K02563; EC 2.4.1.227]
